One subsystem of Lactobacillus sakei strain MFPB19 (Tjmoutinho/Lactobacillus), a genome-scale metabolic model of Latilactobacillus sakei: 4 reactions and 3 genes.
The model file names no subsystems; reactions are grouped by the subsystem or pathway that their identifiers have in BiGG, VMH, KEGG or MetaCyc, so a group may be only a fragment of its pathway.

- H2O + Cys-Gly <=> Glycine + L-Cysteine in the cytosol. L-cysteinylglycine dipeptidase (EC 3.4.11.1, 3.4.11.2, 3.4.11.23), encoded by 1599__SBML_DOTHSBML_DOT__peg_._1655.
- ATP + L-Glutamate + L-Cysteine => ADP + Phosphate + H+ + gamma-Glutamylcysteine in the cytosol. L-Glutamate:L-cysteine gamma-ligase (ADP-forming) (EC 6.3.2.2), encoded by 1599__SBML_DOTHSBML_DOT__peg_._953.
- L-Glutamate + Cys-Gly => H2O + GSH in the cytosol. glutathione gamma-glutamylaminopeptidase (EC 2.3.2.2, 3.4.19.13), no gene assigned.
- 2 GSH + H2S2O3 <=> H+ + Sulfite + Oxidized glutathione + H2S in the cytosol. Thiosulfate:thiol sulfurtransferase (EC 2.8.1.3), encoded by 1599__SBML_DOTHSBML_DOT__peg_._903.

Genes: 1599__SBML_DOTHSBML_DOT__peg_._953, 1599__SBML_DOTHSBML_DOT__peg_._1655, 1599__SBML_DOTHSBML_DOT__peg_._903

Subsystem: Glutathione metabolism